MAG4 (Sahak212/metabolic_models): gamma-linolenate biosynthesis II (animals)
Organism: an organism or community that the file does not name
33 reactions and 5 genes.

1. Butanoate:CoA ligase (AMP-forming) (rxn00873_c0), EC 6.2.1.2, 6.2.1.3
   ATP + CoA + Butyrate -> PPi + H+ + AMP + Butyryl-CoA  (cytosol)
   Genes: contig_1_38760_37165 or contig_2_708255_709652 or contig_2_866261_867688 or contig_3_343780_345099 or contig_4_751456_749855

2. Palmitate:CoA ligase (AMP-forming) (rxn00947_c0), EC 6.2.1.2, 6.2.1.3
   ATP + CoA + Palmitate -> PPi + H+ + AMP + Palmitoyl-CoA  (cytosol)
   Genes: contig_1_38760_37165 or contig_2_708255_709652 or contig_2_866261_867688 or contig_3_343780_345099 or contig_4_751456_749855

3. FACOAL140(ISO) (rxn05247_c0), EC 6.2.1.2, 6.2.1.3
   ATP + CoA + fa1 -> PPi + AMP + fa1coa  (cytosol)
   Genes: contig_1_38760_37165 or contig_2_708255_709652 or contig_2_866261_867688 or contig_3_343780_345099 or contig_4_751456_749855

4. FACOAL150(anteiso) (rxn05248_c0), EC 6.2.1.2, 6.2.1.3
   ATP + CoA + fa4 -> PPi + AMP + fa4coa  (cytosol)
   Genes: contig_1_38760_37165 or contig_2_708255_709652 or contig_2_866261_867688 or contig_3_343780_345099 or contig_4_751456_749855

5. FACOAL150(ISO) (rxn05249_c0), EC 6.2.1.2, 6.2.1.3
   ATP + CoA + fa3 -> PPi + AMP + fa3coa  (cytosol)
   Genes: contig_1_38760_37165 or contig_2_708255_709652 or contig_2_866261_867688 or contig_3_343780_345099 or contig_4_751456_749855

6. FACOAL160(ISO) (rxn05250_c0), EC 6.2.1.2, 6.2.1.3
   ATP + CoA + fa6 -> PPi + AMP + fa6coa  (cytosol)
   Genes: contig_1_38760_37165 or contig_2_708255_709652 or contig_2_866261_867688 or contig_3_343780_345099 or contig_4_751456_749855

7. FACOAL170(anteiso) (rxn05251_c0), EC 6.2.1.2, 6.2.1.3
   ATP + CoA + fa12 -> PPi + AMP + fa12coa  (cytosol)
   Genes: contig_1_38760_37165 or contig_2_708255_709652 or contig_2_866261_867688 or contig_3_343780_345099 or contig_4_751456_749855

8. FACOAL170(ISO) (rxn05252_c0), EC 6.2.1.2, 6.2.1.3
   ATP + CoA + fa11 -> PPi + AMP + fa11coa  (cytosol)
   Genes: contig_1_38760_37165 or contig_2_708255_709652 or contig_2_866261_867688 or contig_3_343780_345099 or contig_4_751456_749855

9. acyl-coenzyme A ligase (rxn05736_c0), EC 6.2.1.2, 6.2.1.3
   ATP + CoA + Myristic acid -> PPi + H+ + AMP + Myristoyl-CoA  (cytosol)
   Genes: contig_1_38760_37165 or contig_2_708255_709652 or contig_2_866261_867688 or contig_3_343780_345099 or contig_4_751456_749855

10. fatty-acid-CoA ligase (decanoate transport via vectoral Co-A coupling) (rxn08448_c0), EC 6.2.1.2, 6.2.1.3
   ATP [cytosol] + CoA [cytosol] + H+ [extracellular space] + Decanoate [extracellular space] -> PPi [cytosol] + 2 H+ [cytosol] + AMP [cytosol] + Decanoyl-CoA [cytosol]
   Genes: contig_1_38760_37165 or contig_2_708255_709652 or contig_2_866261_867688 or contig_3_343780_345099 or contig_4_751456_749855

11. fatty-acid-CoA ligase (dodecanoate transport via vectoral Co-A coupling) (rxn08449_c0), EC 6.2.1.2, 6.2.1.3
   ATP [cytosol] + CoA [cytosol] + H+ [extracellular space] + ddca [extracellular space] -> PPi [cytosol] + 2 H+ [cytosol] + AMP [cytosol] + Lauroyl-CoA [cytosol]
   Genes: contig_1_38760_37165 or contig_2_708255_709652 or contig_2_866261_867688 or contig_3_343780_345099 or contig_4_751456_749855

12. fatty-acid-CoA ligase (tetradecanoate transport via vectoral Co-A coupling) (rxn08450_c0), EC 6.2.1.2, 6.2.1.3
   ATP [cytosol] + CoA [cytosol] + H+ [extracellular space] + Myristic acid [extracellular space] -> PPi [cytosol] + 2 H+ [cytosol] + AMP [cytosol] + Myristoyl-CoA [cytosol]
   Genes: contig_1_38760_37165 or contig_2_708255_709652 or contig_2_866261_867688 or contig_3_343780_345099 or contig_4_751456_749855

13. fatty-acid-CoA ligase (tetradecenoate transport via vectoral Co-A coupling) (rxn08451_c0), EC 6.2.1.2, 6.2.1.3
   ATP [cytosol] + CoA [cytosol] + H+ [extracellular space] + tetradecenoate [extracellular space] -> PPi [cytosol] + H+ [cytosol] + AMP [cytosol] + Tetradecenoyl-CoA [cytosol]
   Genes: contig_1_38760_37165 or contig_2_708255_709652 or contig_2_866261_867688 or contig_3_343780_345099 or contig_4_751456_749855

14. fatty-acid-CoA ligase (hexadecanoate transport via vectoral Co-A coupling) (rxn08452_c0), EC 6.2.1.2, 6.2.1.3
   ATP [cytosol] + CoA [cytosol] + H+ [extracellular space] + Palmitate [extracellular space] -> PPi [cytosol] + 2 H+ [cytosol] + AMP [cytosol] + Palmitoyl-CoA [cytosol]
   Genes: contig_1_38760_37165 or contig_2_708255_709652 or contig_2_866261_867688 or contig_3_343780_345099 or contig_4_751456_749855

15. fatty-acid-CoA ligase (hexadecenoate transport via vectoral Co-A coupling) (rxn08453_c0), EC 6.2.1.2, 6.2.1.3
   ATP [cytosol] + CoA [cytosol] + H+ [extracellular space] + hexadecenoate [extracellular space] -> PPi [cytosol] + H+ [cytosol] + AMP [cytosol] + Hexadecenoyl-CoA [cytosol]
   Genes: contig_1_38760_37165 or contig_2_708255_709652 or contig_2_866261_867688 or contig_3_343780_345099 or contig_4_751456_749855

16. fatty-acid-CoA ligase (octadecanoate transport via vectoral Co-A coupling) (rxn08454_c0), EC 6.2.1.2, 6.2.1.3
   ATP [cytosol] + CoA [cytosol] + H+ [extracellular space] + ocdca [extracellular space] -> PPi [cytosol] + 2 H+ [cytosol] + AMP [cytosol] + strcoa [cytosol]
   Genes: contig_1_38760_37165 or contig_2_708255_709652 or contig_2_866261_867688 or contig_3_343780_345099 or contig_4_751456_749855

17. fatty-acid-CoA ligase (octadecenoate transport via vectoral Co-A coupling) (rxn08455_c0), EC 6.2.1.2, 6.2.1.3
   ATP [cytosol] + CoA [cytosol] + H+ [extracellular space] + octadecenoate [extracellular space] -> PPi [cytosol] + H+ [cytosol] + AMP [cytosol] + Octadecenoyl-CoA [cytosol]
   Genes: contig_1_38760_37165 or contig_2_708255_709652 or contig_2_866261_867688 or contig_3_343780_345099 or contig_4_751456_749855

18. fatty-acid-CoA ligase (hexanoate transport via vectoral Co-A coupling) (rxn08456_c0), EC 6.2.1.2, 6.2.1.3
   ATP [cytosol] + CoA [cytosol] + H+ [extracellular space] + Hexanoate [extracellular space] -> PPi [cytosol] + 2 H+ [cytosol] + AMP [cytosol] + Hexanoyl-CoA [cytosol]
   Genes: contig_1_38760_37165 or contig_2_708255_709652 or contig_2_866261_867688 or contig_3_343780_345099 or contig_4_751456_749855

19. fatty-acid-CoA ligase (octanoate transport via vectoral Co-A coupling) (rxn08457_c0), EC 6.2.1.2, 6.2.1.3
   ATP [cytosol] + CoA [cytosol] + H+ [extracellular space] + octanoate [extracellular space] -> PPi [cytosol] + 2 H+ [cytosol] + AMP [cytosol] + Octanoyl-CoA [cytosol]
   Genes: contig_1_38760_37165 or contig_2_708255_709652 or contig_2_866261_867688 or contig_3_343780_345099 or contig_4_751456_749855

20. octanoyl-CoA ligase (rxn09444_c0), EC 6.2.1.2, 6.2.1.3
   ATP + CoA + octanoate -> PPi + H+ + AMP + Octanoyl-CoA  (cytosol)
   Genes: contig_1_38760_37165 or contig_2_708255_709652 or contig_2_866261_867688 or contig_3_343780_345099 or contig_4_751456_749855

21. fatty-acid--CoA ligase (octadecynoate) (rxn09447_c0), EC 6.2.1.2, 6.2.1.3
   ATP + CoA + octadecynoate -> PPi + AMP + Octadecynoyl-CoA  (cytosol)
   Genes: contig_1_38760_37165 or contig_2_708255_709652 or contig_2_866261_867688 or contig_3_343780_345099 or contig_4_751456_749855

22. acyl-coenzyme A ligase (rxn09449_c0), EC 6.2.1.2, 6.2.1.3
   ATP + CoA + ocdca -> PPi + H+ + AMP + strcoa  (cytosol)
   Genes: contig_1_38760_37165 or contig_2_708255_709652 or contig_2_866261_867688 or contig_3_343780_345099 or contig_4_751456_749855

23. acyl-coenzyme A ligase (rxn09452_c0), EC 6.2.1.2, 6.2.1.3
   ATP + CoA + ddca -> PPi + H+ + AMP + Lauroyl-CoA  (cytosol)
   Genes: contig_1_38760_37165 or contig_2_708255_709652 or contig_2_866261_867688 or contig_3_343780_345099 or contig_4_751456_749855

24. fatty-acid--CoA ligase (decanoate), peroxisomal (rxn09453_c0), EC 6.2.1.2, 6.2.1.3
   ATP + CoA + Decanoate -> PPi + H+ + AMP + Decanoyl-CoA  (cytosol)
   Genes: contig_1_38760_37165 or contig_2_708255_709652 or contig_2_866261_867688 or contig_3_343780_345099 or contig_4_751456_749855

25. fatty-acid--CoA ligase (Iso-C16:1) (rxn10019_c0), EC 6.2.1.2, 6.2.1.3
   ATP + CoA + Fatty acid (Iso-C16:1) <-> PPi + H+ + AMP + Iso-C16:1 CoA  (cytosol)
   Genes: contig_1_38760_37165 or contig_2_708255_709652 or contig_2_866261_867688 or contig_3_343780_345099 or contig_4_751456_749855

26. fatty-acid--CoA ligase (anteiso-C17:1) (rxn10020_c0), EC 6.2.1.2, 6.2.1.3
   ATP + CoA + Fatty acid (Anteiso-C17:1) <-> PPi + H+ + AMP + Anteiso-C17:1 CoA  (cytosol)
   Genes: contig_1_38760_37165 or contig_2_708255_709652 or contig_2_866261_867688 or contig_3_343780_345099 or contig_4_751456_749855

27. fatty-acid--CoA ligase (Iso-C17:1) (rxn10021_c0), EC 6.2.1.2, 6.2.1.3
   ATP + CoA + Fatty acid (Iso-C17:1) <-> PPi + H+ + AMP + Iso-C17:1 CoA  (cytosol)
   Genes: contig_1_38760_37165 or contig_2_708255_709652 or contig_2_866261_867688 or contig_3_343780_345099 or contig_4_751456_749855

28. fatty-acid--CoA ligase (Iso-C14:0) (rxn10404_c0), EC 6.2.1.2, 6.2.1.3
   ATP + CoA + fa1 -> PPi + AMP + Iso-C14:0 CoA  (cytosol)
   Genes: contig_1_38760_37165 or contig_2_708255_709652 or contig_2_866261_867688 or contig_3_343780_345099 or contig_4_751456_749855

29. fatty-acid--CoA ligase (anteiso-C15:0) (rxn10405_c0), EC 6.2.1.2, 6.2.1.3
   ATP + CoA + fa4 -> PPi + AMP + Anteiso-C15:0 CoA  (cytosol)
   Genes: contig_1_38760_37165 or contig_2_708255_709652 or contig_2_866261_867688 or contig_3_343780_345099 or contig_4_751456_749855

30. fatty-acid--CoA ligase (Iso-C15:0) (rxn10406_c0), EC 6.2.1.2, 6.2.1.3
   ATP + CoA + fa3 -> PPi + AMP + Iso-C15:0 CoA  (cytosol)
   Genes: contig_1_38760_37165 or contig_2_708255_709652 or contig_2_866261_867688 or contig_3_343780_345099 or contig_4_751456_749855

31. fatty-acid--CoA ligase (Iso-C16:0) (rxn10407_c0), EC 6.2.1.2, 6.2.1.3
   ATP + CoA + fa6 -> PPi + AMP + Iso-C16:0 CoA  (cytosol)
   Genes: contig_1_38760_37165 or contig_2_708255_709652 or contig_2_866261_867688 or contig_3_343780_345099 or contig_4_751456_749855

32. fatty-acid--CoA ligase (Iso-C17:0) (rxn10409_c0), EC 6.2.1.2, 6.2.1.3
   ATP + CoA + fa11 -> PPi + AMP + Iso-C17:0 CoA  (cytosol)
   Genes: contig_1_38760_37165 or contig_2_708255_709652 or contig_2_866261_867688 or contig_3_343780_345099 or contig_4_751456_749855

33. acyl coa transferase (c18:1(c9)) (rxn12282_c0), EC 6.2.1.2, 6.2.1.3
   ATP + CoA + Oleate -> PPi + H+ + AMP + cis-octadec-9-enoyl-coa  (cytosol)
   Genes: contig_1_38760_37165 or contig_2_708255_709652 or contig_2_866261_867688 or contig_3_343780_345099 or contig_4_751456_749855